# Cardiolipin Biosynthesis CL(a-13:0/a-13:0/14:0/18:2(9Z,11Z)) (SMP0348260)

Organism: Homo sapiens
Category: Metabolite Pathway / Metabolic

## Summary
Cardiolipin (CL) is an important component of the inner mitochondrial membrane where it constitutes about 20% of the total lipid composition. It is essential for the optimal function of numerous enzymes that are involved in mitochondrial energy metabolism (Wikipedia). Cardiolipin biosynthesis occurs mainly in the mitochondria, but there also exists an alternative synthesis route for CDP-diacylglycerol that takes place in the endoplasmic reticulum. This second route may supplement this pathway. All membrane-localized enzymes are coloured dark green in the image. First, dihydroxyacetone phosphate (or glycerone phosphate) from glycolysis is used by the cytosolic enzyme glycerol-3-phosphate dehydrogenase [NAD(+)] to synthesize sn-glycerol 3-phosphate. Second, the mitochondrial outer membrane enzyme glycerol-3-phosphate acyltransferase esterifies an acyl-group to the sn-1 position of sn-glycerol 3-phosphate to form 1-acyl-sn-glycerol 3-phosphate (lysophosphatidic acid or LPA). Third, the enzyme 1-acyl-sn-glycerol-3-phosphate acyltransferase converts LPA into phosphatidic acid (PA or 1,2-diacyl-sn-glycerol 3-phosphate) by esterifying an acyl-group to the sn-2 position of the glycerol backbone. PA is then transferred to the inner mitochondrial membrane to continue cardiolipin synthesis. Fourth, magnesium-dependent phosphatidate cytidylyltransferase catalyzes the conversion of PA into CDP-diacylglycerol. Fifth, CDP-diacylglycerol--glycerol-3-phosphate 3-phosphatidyltransferase synthesizes phosphatidylglycerophosphate (PGP). Sixth, phosphatidylglycerophosphatase and protein-tyrosine phosphatase dephosphorylates PGP to form phosphatidylglycerol (PG). Last, cardiolipin synthase catalyzes the synthesis of cardiolipin by transferring a phosphatidyl group from a second CDP-diacylglycerol to PG. It requires a divalent metal cation cofactor.

## Proteins
Glycerol-3-phosphate dehydrogenase [NAD(+)], cytoplasmic (GPD1, P21695); 1-Acyl-sn-glycerol-3-phosphate acyltransferase epsilon (AGPAT5, Q9NUQ2); Phosphatidate cytidylyltransferase 2 (CDS2, O95674); CDP-diacylglycerol--glycerol-3-phosphate 3-phosphatidyltransferase, mitochondrial (PGS1, Q32NB8); Phosphatidylglycerophosphatase and protein-tyrosine phosphatase 1 (PTPMT1, Q8WUK0); Cardiolipin synthase (CRLS1, Q9UJA2); Glycerol-3-phosphate acyltransferase

## Genes in the diagram
GPAM

## Metabolites
Anteisotridecanoyl-CoA; CDP-DG(a-13:0/a-13:0); Coenzyme A; Cytidine monophosphate; Cytidine triphosphate; Dihydroxyacetone phosphate; Glycerol 3-phosphate; Hydrogen Ion; LysoPA(a-13:0/0:0); NAD; NADH; PA(a-13:0/a-13:0); PG(16:0/16:0); PGP(a-13:0/a-13:0); Phosphate; Pyrophosphate; Water

## Reactions among these elements
1. Dihydroxyacetone phosphate + NADH => Glycerol 3-phosphate + NAD; catalyst: Glycerol-3-phosphate dehydrogenase [NAD(+)], cytoplasmic (GPD1)
2. Anteisotridecanoyl-CoA + Glycerol 3-phosphate => Coenzyme A + LysoPA(a-13:0/0:0); catalyst: Glycerol-3-phosphate acyltransferase (GPAM)
3. LysoPA(a-13:0/0:0) + Anteisotridecanoyl-CoA => PA(a-13:0/a-13:0) + Coenzyme A; catalyst: 1-Acyl-sn-glycerol-3-phosphate acyltransferase epsilon (AGPAT5)
4. Cytidine triphosphate + PA(a-13:0/a-13:0) => Pyrophosphate + CDP-DG(a-13:0/a-13:0); catalyst: Phosphatidate cytidylyltransferase 2 (CDS2)
5. CDP-DG(a-13:0/a-13:0) + Glycerol 3-phosphate => PGP(a-13:0/a-13:0) + Cytidine monophosphate; catalyst: CDP-diacylglycerol--glycerol-3-phosphate 3-phosphatidyltransferase, mitochondrial (PGS1)

## References
PMID 16678169, PMID 21173190, PMID 22409430, PMID 18238778, PMID 24549054, PMID 7772607, PMID 14702039, PMID 17974005